Cardiolipin Biosynthesis CL(20:3(11Z,14Z,17Z)/14:0/20:3(11Z,14Z,17Z)/20:4(5Z,8Z,11Z,14Z)) (SMP0672073)

Organism: Rattus norvegicus
Category: Metabolite Pathway / Metabolic

Description
Cardiolipin (CL) is an important component of the inner mitochondrial membrane where it constitutes about 20% of the total lipid composition. It is essential for the optimal function of numerous enzymes that are involved in mitochondrial energy metabolism (Wikipedia). Cardiolipin biosynthesis occurs mainly in the mitochondria, but there also exists an alternative synthesis route for CDP-diacylglycerol that takes place in the endoplasmic reticulum. This second route may supplement this pathway. All membrane-localized enzymes are coloured dark green in the image. First, dihydroxyacetone phosphate (or glycerone phosphate) from glycolysis is used by the cytosolic enzyme glycerol-3-phosphate dehydrogenase [NAD(+)] to synthesize sn-glycerol 3-phosphate. Second, the mitochondrial outer membrane enzyme glycerol-3-phosphate acyltransferase esterifies an acyl-group to the sn-1 position of sn-glycerol 3-phosphate to form 1-acyl-sn-glycerol 3-phosphate (lysophosphatidic acid or LPA). Third, the enzyme 1-acyl-sn-glycerol-3-phosphate acyltransferase converts LPA into phosphatidic acid (PA or 1,2-diacyl-sn-glycerol 3-phosphate) by esterifying an acyl-group to the sn-2 position of the glycerol backbone. PA is then transferred to the inner mitochondrial membrane to continue cardiolipin synthesis. Fourth, magnesium-dependent phosphatidate cytidylyltransferase catalyzes the conversion of PA into CDP-diacylglycerol. Fifth, CDP-diacylglycerol--glycerol-3-phosphate 3-phosphatidyltransferase synthesizes phosphatidylglycerophosphate (PGP). Sixth, phosphatidylglycerophosphatase and protein-tyrosine phosphatase dephosphorylates PGP to form phosphatidylglycerol (PG). Last, cardiolipin synthase catalyzes the synthesis of cardiolipin by transferring a phosphatidyl group from a second CDP-diacylglycerol to PG. It requires a divalent metal cation cofactor.

References
PMID 15057822, PMID 22673903, PMID 15489334, PMID 15632090